Pathway: Taurine and hypotaurine metabolism - Geobacillus sp. C56-T3
KEGG pathway gct00430
Organism: Geobacillus sp. C56-T3 (Prokaryotes > Bacteria > Bacilli > Geobacillus)
Projected from a reference pathway through KEGG orthologs, so not all of it need apply to this organism.
Class: Metabolism > Metabolism of other amino acids

Phosphate acetyltransferase-acetate kinase pathway, acetyl-CoA => acetate (module M00579, complete in this genome):
1) Acetyl-CoA <=> Acetyl phosphate. Acetyl-CoA + Orthophosphate <=> CoA + Acetyl phosphate (R00230, EC 2.3.1.8). Catalysed by phosphate acetyltransferase: GC56T3_3400; putative phosphotransacetylase: GC56T3_2596.
2) Acetyl phosphate <=> Acetate. ATP + Acetate <=> ADP + Acetyl phosphate (R00315, EC 2.7.2.1). Catalysed by acetate kinase: GC56T3_0707.

Further reactions:
L-Glutamate => 2-Oxoglutarate. L-Glutamate + NAD+ + H2O <=> 2-Oxoglutarate + Ammonia + NADH + H+ (R00243, EC 1.4.1.2). Catalysed by glutamate dehydrogenase: GC56T3_0166, GC56T3_1267.
Taurine => 5-L-Glutamyl-taurine. (5-L-Glutamyl)-peptide + Taurine <=> Peptide + 5-L-Glutamyl-taurine (R01687, EC 2.3.2.2). Catalysed by gamma-glutamyltranspeptidase / glutathione hydrolase: GC56T3_3325.
Taurine + Pyruvate <=> Sulfoacetaldehyde + L-Alanine (R05652, EC 2.6.1.77). Catalysed by taurine-pyruvate aminotransferase: GC56T3_2120.
L-Alanine <=> Pyruvate. L-Alanine + NAD+ + H2O <=> Pyruvate + Ammonia + NADH + H+ (R00396, EC 1.4.1.1). Catalysed by alanine dehydrogenase: GC56T3_0741, GC56T3_3428.

Modules complete in this genome:
Phosphate acetyltransferase-acetate kinase pathway, acetyl-CoA => acetate (M00579)
